Alternate Carbon Metabolism in Achromobacter xylosoxidans (part 1 of 2)
Subsystem of Achromobacter xylosoxidans GCA_001558915.2 (cristalzucsd/Achromobacter_xylosoxidans), a genome-scale metabolic model of Achromobacter xylosoxidans. It holds 172 reactions and 158 genes.
The model file names no subsystems; reactions are grouped by the subsystem or pathway that their identifiers have in BiGG, VMH, KEGG or MetaCyc, so a group may be only a fragment of its pathway.

1. Phosphopentomutase (PPM), EC 5.4.2.7, 5.4.2.2
   Alpha-D-Ribose 1-phosphate <-> Alpha-D-Ribose 5-phosphate  (cytoplasm)
   Genes: G_AMG45869__46__1 [AMG45869.1] or G_AMG44932__46__1 [AMG44932.1]
   MetaNetX MNXR103115

2. Ribose 5-phosphate phosphatase (R5PP)
   Alpha-D-Ribose 5-phosphate + H2O -> D-Ribose + Phosphate  (cytoplasm)
   Genes: G_AMG46469__46__1 [AMG46469.1]
   MetaNetX MNXR103410

3. Ribokinase (RBK), EC 2.7.1.15
   D-Ribose + ATP -> Alpha-D-Ribose 5-phosphate + H+ + ADP  (cytoplasm)
   Genes: G_AMG43509__46__1 [AMG43509.1]
   MetaNetX MNXR103431

4. Arabinose-5-phosphate isomerase (A5PISO), EC 5.3.1.13
   D-Ribulose 5-phosphate <-> D-Arabinose 5-phosphate  (cytoplasm)
   Genes: G_AMG44491__46__1 [AMG44491.1]
   Rhea 23105, 23107; KEGG R01530; MetaNetX MNXR95132

5. Aldehyde dehydrogenase (acetaldehyde, NADP) (ALDD2y), EC 1.2.1.4, 1.2.1.-, 1.2.1.5
   NADP+ + H2O + Acetaldehyde -> Acetate + 2 H+ + NADPH  (cytoplasm)
   Genes: G_AMG45955__46__1 [AMG45955.1] or G_AMG43923__46__1 [AMG43923.1] or G_AMG44989__46__1 [AMG44989.1] or G_AMG46715__46__1 [AMG46715.1] or G_AVC42540__46__1 [AVC42540.1]
   Rhea 25298, 25300; KEGG R00711; MetaNetX MNXR95750

6. L-rhamnose isomerase (RMI), EC 5.3.1.14
   L-Rhamnose <-> L-Rhamnulose  (cytoplasm)
   Rhea 23161, 23163; KEGG R02437; MetaNetX MNXR104038

7. Rhamnulokinase (RMK), EC 2.7.1.5
   ATP + L-Rhamnulose -> H+ + ADP + L-Rhamnulose 1-phosphate  (cytoplasm)
   Rhea 20119, 20117; KEGG R03014; MetaNetX MNXR104039

8. Rhamnulose-1-phosphate aldolase (RMPA), EC 4.1.2.19
   L-Rhamnulose 1-phosphate <-> Dihydroxyacetone phosphate + L-Lactaldehyde  (cytoplasm)
   Genes: G_AMG45982__46__1 [AMG45982.1]
   Rhea 19689, 19691; KEGG R02263; MetaNetX MNXR104043

9. Tagatose-bisphosphate aldolase (TGBPA), EC 4.1.2.40
   D-Tagatose 1,6-biphosphate <-> Dihydroxyacetone phosphate + Glyceraldehyde 3-phosphate  (cytoplasm)
   Genes: G_AMG45275__46__1 [AMG45275.1]
   Rhea 22949, 22950; KEGG R01069; MetaNetX MNXR104798

10. Glycerol-3-phosphate dehydrogenase (NADP) (G3PD2), EC 1.1.1.94
   Glycerol 3-phosphate + NADP+ <-> Dihydroxyacetone phosphate + H+ + NADPH  (cytoplasm)
   Genes: G_AMG44532__46__1 [AMG44532.1]
   Rhea 11096, 11099; KEGG R00844; MetaNetX MNXR99877

11. Alkaline phosphatase (ALKP), EC 3.1.3.2, 3.1.3.1
   Dihydroxyacetone phosphate + H2O -> Phosphate + Dihydroxyacetone  (cytoplasm)
   Genes: G_AMG47106__46__1 [AMG47106.1] or G_AMG45827__46__2 [AMG45827.2]
   Rhea 51731, 51728; KEGG R01010; MetaNetX MNXR95764

12. Dihydroxyacetone phosphotransferase (DHAPT), EC 2.7.1.121
   Phosphoenolpyruvate + Dihydroxyacetone -> Dihydroxyacetone phosphate + Pyruvate  (cytoplasm)
   Genes: G_AMG47337__46__2 [AMG47337.2]
   Rhea 18383, 18382; KEGG R01012; MetaNetX MNXR97364

13. L-fuculose 1-phosphate aldolase (FCLPA), EC 4.1.2.17
   L-Fuculose 1-phosphate <-> Dihydroxyacetone phosphate + L-Lactaldehyde  (cytoplasm)
   Genes: G_AMG44554__46__1 [AMG44554.1]
   Rhea 12934, 12936; KEGG R02262; MetaNetX MNXR99470

14. Lacaldehyde reductase (S-propane-1,2-diol forming) (LCARS), EC 1.1.1.77
   H+ + L-Lactaldehyde + NADH <-> NAD+ + (S)-Propane-1,2-diol  (cytoplasm)
   Genes: G_AVC42540__46__1 [AVC42540.1]
   Rhea 15936, 15935; KEGG R02258; MetaNetX MNXR95714

15. Lactaldehyde dehydrogenase (LCADi), EC 1.2.1.22
   NAD+ + L-Lactaldehyde + H2O -> 2 H+ + L-Lactate + NADH  (cytoplasm)
   Genes: G_AMG45705__46__1 [AMG45705.1] or G_AMG43955__46__1 [AMG43955.1] or G_AMG43955__46__1 [AMG43955.1] or G_AMG43955__46__1 [AMG43955.1] or G_AMG47599__46__1 [AMG47599.1] or G_AMG47348__46__1 [AMG47348.1] or G_AMG44775__46__1 [AMG44775.1] or G_AMG44275__46__1 [AMG44275.1]
   Rhea 14279, 14277; KEGG R01446; MetaNetX MNXR101018

16. 2-keto-3-deoxy-L-rhamnonate aldolase (LKDRA)
   2-dehydro-3-deoxy-L-rhamnonate <-> L-Lactaldehyde + Pyruvate  (cytoplasm)
   Genes: G_AMG46113__46__1 [AMG46113.1]

17. Lacaldehyde reductase (S-propane-1,2-diol forming) (LCARSyi)
   H+ + L-Lactaldehyde + NADPH -> NADP+ + (S)-Propane-1,2-diol  (cytoplasm)
   Genes: G_AMG45312__46__1 [AMG45312.1] or G_AMG46689__46__1 [AMG46689.1]

18. Methylisocitrate lyase (MCITL2), EC 4.1.3.30
   Methylisocitrate <-> Succinate + Pyruvate  (cytoplasm)
   Genes: G_AMG47697__46__1 [AMG47697.1] or G_AMG47697__46__1 [AMG47697.1]
   Rhea 16812, 16811; KEGG R00409; MetaNetX MNXR101415

19. 2-dehydro-3-deoxy-D-arabinonate Aldolase (2DDARAA)
   2-dehydro-3-deoxy-D-arabinonate <-> Pyruvate + Glycolaldehyde  (cytoplasm)
   Genes: G_AMG45771__46__1 [AMG45771.1]

20. 2-dehydro-3-deoxy-6-phosphogalactonate aldolase (DDPGALA), EC 4.1.2.21, 4.1.2.55
   2-Dehydro-3-deoxy-D-galactonate 6-phosphate <-> Glyceraldehyde 3-phosphate + Pyruvate  (cytoplasm)
   Genes: G_AMG44768__46__1 [AMG44768.1]
   Rhea 24464, 24466; KEGG R01064; MetaNetX MNXR97220

21. Glyceraldehyde-3-phosphate phosphatase (GAPP)
   Glyceraldehyde 3-phosphate + H2O -> D-Glyceraldehyde + Phosphate  (cytoplasm)
   Genes: G_AMG46469__46__1 [AMG46469.1]

22. Alcohol dehydrogenase (glycerol) (ALCD19), EC 1.1.1.72, 1.1.1.21
   D-Glyceraldehyde + H+ + NADH <-> NAD+ + Glycerol  (cytoplasm)
   Genes: G_AMG45312__46__1 [AMG45312.1]
   Rhea 30029, 30027; KEGG R01036; MetaNetX MNXR95709

23. Glycerol kinase (GLYK), EC 2.7.1.30
   ATP + Glycerol -> H+ + Glycerol 3-phosphate + ADP  (cytoplasm)
   Genes: G_AVC42457__46__1 [AVC42457.1]
   Rhea 21644, 21645; KEGG R00847; MetaNetX MNXR100348

24. Glycerol-3-phosphatase (G3PT), EC 3.1.3.2, 3.1.3.21
   Glycerol 3-phosphate + H2O -> Phosphate + Glycerol  (cytoplasm)
   Genes: G_AMG45827__46__2 [AMG45827.2]
   KEGG R00841; MetaNetX MNXR99894

25. Glycerol dehydrogenase (GLYCDx), EC 1.1.1.6
   NAD+ + Glycerol -> H+ + Dihydroxyacetone + NADH  (cytoplasm)
   Genes: G_AMG45914__46__1 [AMG45914.1]
   Rhea 13770, 13772; KEGG R01034; MetaNetX MNXR100326

26. Propanoyl-CoA: succinate CoA-transferase (PPCSCT), EC 2.8.3.1
   Propanoyl-CoA + Succinate -> Propionate (n-C3:0) + Succinyl-CoA  (cytoplasm)
   Genes: G_AMG45425__46__1 [AMG45425.1]
   MetaNetX MNXR103103

27. Acetate-CoA ligase (ADP-forming) (ACCOAL), EC 6.2.1.13
   ATP + Propionate (n-C3:0) + CoA -> ADP + Phosphate + Propanoyl-CoA  (cytoplasm)
   Genes: G_AMG47729__46__1 [AMG47729.1] or G_AMG47731__46__1 [AMG47731.1]
   MetaNetX MNXR95221

28. Phosphate acetyltransferase (PTA2), EC 2.3.1.8, 2.3.1.222
   Phosphate + Propanoyl-CoA -> Propanoyl phosphate + CoA  (cytoplasm)
   Genes: G_AMG46959__46__1 [AMG46959.1] or G_AMG45241__46__1 [AMG45241.1]
   Rhea 28046, 28049; KEGG R00921; MetaNetX MNXR102416

29. Propionate kinase (PPAKr), EC 2.7.2.15
   Propanoyl phosphate + ADP <-> ATP + Propionate (n-C3:0)  (cytoplasm)
   Genes: G_AMG45240__46__1 [AMG45240.1]
   MetaNetX MNXR95897

30. Propanoyl-CoA:NADP+ 2-oxidoreductase (PCNO), EC 1.3.1.-, 1.3.1.84
   Propanoyl-CoA + NADP+ <-> H+ + NADPH + Propenoyl-CoA  (cytoplasm)
   Genes: G_AMG45312__46__1 [AMG45312.1]
   Rhea 26456, 26455; KEGG R00919; MetaNetX MNXR102415

31. 2-methylcitrate synthase (MCITS), EC 2.3.3.5
   Propanoyl-CoA + H2O + Oxaloacetate -> H+ + 2-Methylcitrate + CoA  (cytoplasm)
   Genes: G_AMG47698__46__1 [AMG47698.1]
   Rhea 23781, 23780; KEGG R00931; MetaNetX MNXR101417

32. 2-methylcitrate dehydratase (MCITD), EC 4.2.1.79
   2-Methylcitrate -> Cis-2-Methylaconitate + H2O  (cytoplasm)
   Genes: G_AMG47699__46__1 [AMG47699.1]
   Rhea 17725, 17728; KEGG R04424; MetaNetX MNXR101413

33. 2-methylisocitrate dehydratase (MICITDr), EC 4.2.1.99
   Cis-2-Methylaconitate + H2O <-> Methylisocitrate  (cytoplasm)
   Genes: G_AMG47699__46__1 [AMG47699.1] or G_AMG44864__46__1 [AMG44864.1] or G_AMG44864__46__1 [AMG44864.1]
   Rhea 17943, 17944; KEGG R04425; MetaNetX MNXR101580

34. D-mannonate hydrolyase (MNNH), EC 4.2.1.8
   D-Mannonate -> 2-Dehydro-3-deoxy-D-gluconate + H2O  (cytoplasm)
   Genes: G_AMG43837__46__1 [AMG43837.1]
   Rhea 20098, 20097; KEGG R05606; MetaNetX MNXR138624

35. 2-dehydro-3-deoxygluconokinase (DDGLK), EC 2.7.1.45, 2.7.1.178
   2-Dehydro-3-deoxy-D-gluconate + ATP -> H+ + ADP + 2-Dehydro-3-deoxy-D-gluconate 6-phosphate  (cytoplasm)
   Genes: G_AMG43482__46__1 [AMG43482.1]
   Rhea 14799, 14797; KEGG R01541; MetaNetX MNXR138209

36. Phosphomannomutase (PMANM), EC 5.4.2.8
   D-Mannose 1-phosphate <-> D-Mannose 6-phosphate  (cytoplasm)
   Genes: G_AMG45869__46__1 [AMG45869.1] or G_AMG44932__46__1 [AMG44932.1]
   Rhea 11141, 11143; KEGG R01818; MetaNetX MNXR101729

37. Mannose-6-phosphate isomerase (MAN6PI), EC 5.3.1.8
   D-Mannose 6-phosphate <-> D-Fructose 6-phosphate  (cytoplasm)
   Genes: G_AMG47310__46__1 [AMG47310.1] or G_AMG45866__46__1 [AMG45866.1]
   KEGG R01819; MetaNetX MNXR101382

38. Sorbitol-6-phosphate dehydrogenase (SBTPD), EC 1.1.1.140
   NAD+ + D-Sorbitol 6-phosphate <-> H+ + D-Fructose 6-phosphate + NADH  (cytoplasm)
   Genes: G_AMG45912__46__1 [AMG45912.1]
   Rhea 19840, 19839; KEGG R05607; MetaNetX MNXR104285

39. Allulose 6-phosphate epimerase (ALLULPE), EC 5.1.3.-
   Allulose 6-phosphate <-> D-Fructose 6-phosphate  (cytoplasm)
   Genes: G_AMG43950__46__1 [AMG43950.1]
   KEGG R09031; MetaNetX MNXR95774

40. D-fructose 6-phosphate phosphatase (F6PP)
   H2O + D-Fructose 6-phosphate -> D-Fructose + Phosphate  (cytoplasm)
   Genes: G_AMG46469__46__1 [AMG46469.1]
   MetaNetX MNXR99077

41. Xylose isomerase (XYLI2), EC 5.3.1.5
   D-Glucose <-> D-Fructose  (cytoplasm)
   Rhea 28546, 28547; KEGG R00307; MetaNetX MNXR105254

42. Hexokinase (D-fructose:ATP) (HEX7), EC 2.7.1.1, 2.7.1.4
   D-Fructose + ATP -> H+ + ADP + D-Fructose 6-phosphate  (cytoplasm)
   KEGG R00867; MetaNetX MNXR100614

43. Mannose 6-phosphate phosphatase (MN6PP)
   H2O + D-Mannose 6-phosphate -> Phosphate + D-Mannose  (cytoplasm)
   Genes: G_AMG46469__46__1 [AMG46469.1]
   Rhea 28556, 28557; MetaNetX MNXR101671

44. UDPglucose 4-epimerase (UDPG4E), EC 5.1.3.2
   UDPglucose <-> UDPgalactose  (cytoplasm)
   Genes: G_AMG45871__46__1 [AMG45871.1] or G_AMG44938__46__2 [AMG44938.2] or G_AMG44776__46__1 [AMG44776.1]
   Rhea 22170, 22168; KEGG R00291; MetaNetX MNXR143428

45. Phosphoglycolate phosphatase (PGLYCP), EC 3.1.3.18
   2-Phosphoglycolate + H2O -> Glycolate + Phosphate  (cytoplasm)
   Genes: G_AVC42485__46__1 [AVC42485.1]
   Rhea 14369, 14371; KEGG R01334; MetaNetX MNXR102543

46. Glycolate oxidase (GLYCTO4)
   Glycolate + 2-Demethylmenaquinone 8 -> Glyoxylate + 2-Demethylmenaquinol 8  (cytoplasm)
   Genes: G_AVC43145__46__1 [AVC43145.1] and G_AMG47492__46__1 [AMG47492.1] and G_AMG47491__46__1 [AMG47491.1]
   MetaNetX MNXR100341

47. Glycolate oxidase (GLYCTO2)
   Glycolate + Ubiquinone-8 -> Glyoxylate + Ubiquinol-8  (cytoplasm)
   Genes: G_AVC43145__46__1 [AVC43145.1] and G_AMG47492__46__1 [AMG47492.1] and G_AMG47491__46__1 [AMG47491.1]
   MetaNetX MNXR100339

48. Adenosine hydrolase (ADNUC), EC 3.2.2.8, 3.2.2.7, 3.2.2.1
   Adenosine + H2O -> D-Ribose + Adenine  (cytoplasm)
   Genes: G_AMG44617__46__1 [AMG44617.1]
   Rhea 18672, 18671; KEGG R01245; MetaNetX MNXR95459

49. Phosphoglucomutase (PGMT), EC 5.4.2.2, 5.4.2.8, 5.4.2.5
   D-Glucose 1-phosphate <-> D-Glucose 6-phosphate  (cytoplasm)
   Genes: G_AMG45869__46__1 [AMG45869.1] or G_AMG44932__46__1 [AMG44932.1]
   KEGG R08639; MetaNetX MNXR102548

50. Fructose-1-phosphate kinase (FRUK), EC 2.7.1.56
   D-Fructose 1-phosphate + ATP -> H+ + ADP + D-Fructose 1,6-bisphosphate  (cytoplasm)
   Rhea 14216, 14213; MetaNetX MNXR99652

51. Trehalose-phosphatase (TRE6PP), EC 3.1.3.12
   H2O + Alpha,alpha'-Trehalose 6-phosphate -> Phosphate + Trehalose  (cytoplasm)
   Genes: G_AMG45240__46__1 [AMG45240.1]
   Rhea 23420, 23423; KEGG R02778, R06228; MetaNetX MNXR104926

52. 2,5-diketo-D-gluconate reductase (DKGLCNR1)
   H+ + 2,5-diketo-D-gluconate + NADPH -> 2-Dehydro-L-gulonate + NADP+  (cytoplasm)
   Genes: G_AMG45067__46__1 [AMG45067.1] or G_AMG47299__46__1 [AMG47299.1]
   MetaNetX MNXR97489

53. 2-Dehydro-L-gulonate reductase to gluconate (NADPH) (2DGULRGy)
   H+ + 2-Dehydro-L-gulonate + NADPH -> D-Gluconate + NADP+  (cytoplasm)
   Genes: G_AMG48116__46__1 [AMG48116.1]
   MetaNetX MNXR94786

54. Gluconokinase (GNK), EC 2.7.1.12
   ATP + D-Gluconate -> H+ + ADP + 6-Phospho-D-gluconate  (cytoplasm)
   Rhea 19434, 19436; KEGG R01737; MetaNetX MNXR100390

55. Phosphogluconate phosphatase (GNP)
   6-Phospho-D-gluconate + H2O -> Phosphate + D-Gluconate  (cytoplasm)
   Genes: G_AMG45107__46__1 [AMG45107.1]

56. 5-keto-D-gluconate 5-reductase (5DKGR)
   NAD+ + D-Gluconate <-> H+ + 5-Dehydro-D-gluconate + NADH  (cytoplasm)
   Genes: G_AMG44189__46__2 [AMG44189.2] or G_AMG43294__46__1 [AMG43294.1]

57. 5-dehydro-D-gluconate reductase (5DGLCNR), EC 1.1.1.69
   H+ + 5-Dehydro-D-gluconate + NADPH -> D-Gluconate + NADP+  (cytoplasm)
   Genes: G_AMG44189__46__2 [AMG44189.2]
   Rhea 23937, 23939; KEGG R01740; MetaNetX MNXR95065

58. L-indonate 5-dehydrogenase (NADP) (IDOND2), EC 1.1.1.264
   H+ + 5-Dehydro-D-gluconate + NADPH -> L-Idonate + NADP+  (cytoplasm)
   Genes: G_AMG43840__46__1 [AMG43840.1]
   Rhea 21176, 21179; KEGG R05684; MetaNetX MNXR100802

59. L-idonate 5-dehydrogenase (IDOND), EC 1.1.1.264, 1.1.1.366
   H+ + 5-Dehydro-D-gluconate + NADH <-> L-Idonate + NAD+  (cytoplasm)
   Genes: G_AMG43840__46__1 [AMG43840.1]
   Rhea 21175, 21173; KEGG R05683; MetaNetX MNXR100801

60. 2-Dehydro-L-gulonate reductase to gluconate (NADH) (2DGULRGx)
   H+ + 2-Dehydro-L-gulonate + NADH -> NAD+ + D-Gluconate  (cytoplasm)
   Genes: G_AMG48116__46__1 [AMG48116.1]
   MetaNetX MNXR94785

61. 2-dehydro-L-gulonate reductase (NADPH) (2DGULRy)
   H+ + 2-Dehydro-L-gulonate + NADPH -> L-Idonate + NADP+  (cytoplasm)
   Genes: G_AMG48116__46__1 [AMG48116.1]
   MetaNetX MNXR94788

62. 2-dehydro-L-gulonate reductase (NADH) (2DGULRx)
   H+ + 2-Dehydro-L-gulonate + NADH -> L-Idonate + NAD+  (cytoplasm)
   Genes: G_AMG48116__46__1 [AMG48116.1]
   MetaNetX MNXR94787

63. L-arabinose isomerase (ARAI), EC 5.3.1.4, 5.3.1.5
   L-Arabinose <-> L-Ribulose  (cytoplasm)
   MetaNetX MNXR95922

64. L-ribulokinase (L-ribulose) (RBK_L1), EC 2.7.1.16
   ATP + L-Ribulose -> H+ + ADP + L-Ribulose 5-phosphate  (cytoplasm)
   Rhea 22075, 22072; KEGG R02439; MetaNetX MNXR103433

65. L-ribulose-phosphate 4-epimerase (RBP4E), EC 5.1.3.4
   L-Ribulose 5-phosphate <-> D-Xylulose 5-phosphate  (cytoplasm)
   Genes: G_AMG47191__46__1 [AMG47191.1]
   Rhea 22370, 22371; KEGG R05850; MetaNetX MNXR103434

66. L-ascorbate 6-phosphate lactonase (ASCBPL), EC 3.1.1.-
   L-ascorbate-6-phosphate + H2O -> 3-keto-L-gulonate-6-phosphate + H+  (cytoplasm)
   Rhea 28803, 28804; KEGG R07677; MetaNetX MNXR138067

67. 3-keto-L-gulonate 6-phosphate decarboxylase (KG6PDC), EC 4.1.1.85
   3-keto-L-gulonate-6-phosphate + H+ -> L-Xylulose 5-phosphate + CO2  (cytoplasm)
   Rhea 14353, 14356; KEGG R07125; MetaNetX MNXR100935

68. L-xylulose 5-phosphate 3-epimerase (X5PL3E), EC 5.-.-.-, 5.1.3.22
   L-Xylulose 5-phosphate -> L-Ribulose 5-phosphate  (cytoplasm)
   Rhea 18498, 18500; KEGG R03244; MetaNetX MNXR105224

69. 2-hydroxy-6-ketonona-2,4-dienedioic acid hydrolase (HKNDDH), EC 3.7.1.14
   H2O + 2-Hydroxy-6-oxonona-2,4-diene-1,9-dioate -> H+ + Succinate + 2-Oxopent-4-enoate  (cytoplasm)
   Genes: G_AMG44598__46__1 [AMG44598.1]
   MetaNetX MNXR138518

70. 2-oxopent-4-enoate hydratase (OP4ENH), EC 4.2.1.80
   H2O + 2-Oxopent-4-enoate -> 4-Hydroxy-2-oxopentanoate  (cytoplasm)
   Genes: G_AMG46766__46__1 [AMG46766.1] or G_AMG46114__46__1 [AMG46114.1]
   Rhea 22582, 22581; MetaNetX MNXR126136

71. 2-O-alpha-mannosyl-6-phosphate-D-glycerate hydrolase (MANPGH), EC 3.2.1.170
   2(alpha-D-Mannosyl-6-phosphate)-D-glycerate + H2O -> (R)-Glycerate + D-Mannose 6-phosphate  (cytoplasm)
   Genes: G_AMG44973__46__1 [AMG44973.1]
   KEGG R09645; MetaNetX MNXR101397

72. Tartronate semialdehyde reductase (TRSARr), EC 1.1.1.60
   H+ + 2-Hydroxy-3-oxopropanoate + NADH <-> NAD+ + (R)-Glycerate  (cytoplasm)
   Genes: G_AMG43614__46__1 [AMG43614.1]
   Rhea 18846, 18845; KEGG R01745; MetaNetX MNXR100682

73. N-acetylmannosamine 6-phosphate epimerase (AMANAPEr), EC 5.1.3.9
   N-Acetyl-D-mannosamine 6-phosphate <-> N-Acetyl-D-glucosamine 6-phosphate  (cytoplasm)
   Genes: G_AMG43908__46__1 [AMG43908.1]
   Rhea 25259, 25257; KEGG R02087; MetaNetX MNXR95804

74. N-acetylglucosamine-6-phosphate deacetylase (AGDC), EC 3.5.1.25
   N-Acetyl-D-glucosamine 6-phosphate + H2O -> Acetate + D-Glucosamine 6-phosphate  (cytoplasm)
   Rhea 22936, 22938; KEGG R02059; MetaNetX MNXR95528

75. Glucosamine-6-phosphate deaminase (G6PDA), EC 3.5.99.6
   H2O + D-Glucosamine 6-phosphate -> Ammonium + D-Fructose 6-phosphate  (cytoplasm)
   KEGG R00765; MetaNetX MNXR99905

76. Taurine dioxygenase (TAUDO), EC 1.14.11.17
   2-Oxoglutarate + O2 + Taurine -> H+ + Sulfite + Aminoacetaldehyde + Succinate + CO2  (cytoplasm)
   Genes: G_AVC42538__46__1 [AVC42538.1]
   Rhea 15909, 15910; KEGG R05320; MetaNetX MNXR104730

77. Maltodextrin glucosidase (maltotriose) (MLTG1), EC 3.2.1.20
   H2O + Maltotriose -> Maltose + D-Glucose  (cytoplasm)
   Genes: G_AVC42405__46__1 [AVC42405.1]
   MetaNetX MNXR101619

78. D-glucose O-acetyltransferase (GLCATr), EC 2.3.1.79
   Acetyl-CoA + D-Glucose <-> 6-Acetyl-D-glucose + CoA  (cytoplasm)
   Genes: G_AMG46550__46__1 [AMG46550.1]
   MetaNetX MNXR143129

79. Amylomaltase (maltopentaose) (AMALT3), EC 2.4.1.25
   Maltose + Maltopentaose -> D-Glucose + Maltohexaose  (cytoplasm)
   Genes: G_AMG46805__46__1 [AMG46805.1]
   MetaNetX MNXR95802

80. Maltodextrin glucosidase (maltohexaose) (MLTG4), EC 3.2.1.20
   Maltohexaose + H2O -> D-Glucose + Maltopentaose  (cytoplasm)
   Genes: G_AVC42405__46__1 [AVC42405.1]
   MetaNetX MNXR101622

81. Maltodextrin glucosidase (maltopentaose) (MLTG3), EC 3.2.1.20, 3.2.1.74
   Maltopentaose + H2O -> D-Glucose + Maltotetraose  (cytoplasm)
   Genes: G_AVC42405__46__1 [AVC42405.1]
   MetaNetX MNXR101621

82. Amylomaltase (maltotetraose) (AMALT2), EC 2.4.1.25
   Maltose + Maltotetraose -> D-Glucose + Maltopentaose  (cytoplasm)
   Genes: G_AMG46805__46__1 [AMG46805.1]
   MetaNetX MNXR95801

83. Amylomaltase (maltohexaose) (AMALT4), EC 2.4.1.25
   Maltose + Maltohexaose -> D-Glucose + Maltoheptaose  (cytoplasm)
   Genes: G_AMG46805__46__1 [AMG46805.1]
   MetaNetX MNXR95803

84. Maltodextrin glucosidase (maltoheptaose) (MLTG5), EC 3.2.1.20
   H2O + Maltoheptaose -> D-Glucose + Maltohexaose  (cytoplasm)
   Genes: G_AVC42405__46__1 [AVC42405.1]
   MetaNetX MNXR101623

85. Amylomaltase (maltotriose) (AMALT1), EC 2.4.1.25
   Maltose + Maltotriose -> D-Glucose + Maltotetraose  (cytoplasm)
   Genes: G_AMG46805__46__1 [AMG46805.1]
   MetaNetX MNXR95800

86. Maltose O-acetyltransferase (MALTATr), EC 2.3.1.79
   Acetyl-CoA + Maltose <-> Acetyl-maltose + CoA  (cytoplasm)
   Genes: G_AMG46550__46__1 [AMG46550.1]
   KEGG R01556, R06251; MetaNetX MNXR101351

87. N-Acetylneuraminate lyase (ACNML), EC 4.1.3.3
   N-Acetylneuraminate -> N-Acetyl-D-mannosamine + Pyruvate  (cytoplasm)
   Genes: G_AMG45771__46__1 [AMG45771.1]
   Rhea 23297, 23298; KEGG R01811; MetaNetX MNXR95296

88. Malate decarboxylating oxidoreductase (decarboxylating) (MALDDH), EC 1.1.1.83
   NAD+ + D-Malate -> Pyruvate + NADH + CO2  (cytoplasm)
   Genes: G_AVC42725__46__1 [AVC42725.1]
   Rhea 18366, 18365; KEGG R00215; MetaNetX MNXR101339

89. UDPgalactose pyrophosphohydrolase (UDPGALPpp), EC 3.6.1.45
   H2O + UDPgalactose -> Alpha-D-Galactose 1-phosphate + 2 H+ + UMP  (periplasm)
   Genes: G_AVC42495__46__1 [AVC42495.1]
   MetaNetX MNXR105060

90. UDP-N-acetyl-D-glucosamine pyrophosphohydrolase (periplasm) (UACGAMPpp), EC 3.6.1.45
   H2O + UDP-N-acetyl-D-glucosamine -> 2 H+ + N-Acetyl-D-glucosamine 1-phosphate + UMP  (periplasm)
   Genes: G_AVC42495__46__1 [AVC42495.1]
   MetaNetX MNXR105020

91. UDP-N-acetyl-D-galactosamine pyrophosphohydrolase (periplasm) (UACGALPpp), EC 3.6.1.45
   H2O + UDP-N-acetyl-D-galactosamine -> 2 H+ + N-Acetyl-D-galactosamine 1-phosphate + UMP  (periplasm)
   Genes: G_AVC42495__46__1 [AVC42495.1]
   MetaNetX MNXR105017